Transport of unknown mechanism in an organism or community that the file does not name
Subsystem of JX_bin_31_pep (JianfengLiu1/Biohydrogen_GEMs_iMeta), a genome-scale metabolic model of an organism or community that the file does not name. It holds 5 reactions.
The model file names no subsystems; reactions are grouped by the subsystem or pathway that their identifiers have in BiGG, VMH, KEGG or MetaCyc, so a group may be only a fragment of its pathway.

1. Release of biotin across the basolatral membrane
   Biotin [cytosol] <-> Biotin [extracellular space]

2. HAMt
   Hydroxylamine [extracellular space] -> Hydroxylamine [cytosol]

3. Succinate transport via diffusion
   Succinate [extracellular space] <-> Succinate [cytosol]

4. Thiamine transprot (passive - red blood cell)
   Thiamin [extracellular space] <-> Thiamin [cytosol]

5. TMAMt
   Trimethylamine [extracellular space] <-> Trimethylamine [cytosol]